Exchange/demand reaction in Staphylococcus aureus subsp aureus 11819 97
Subsystem of AGORA2 Staphylococcus aureus subsp aureus 11819 97, a genome-scale metabolic model of Staphylococcus aureus subsp aureus 11819 97, version 2.01. It holds 187 reactions and 112 genes.

1. Demand for ATP, Cytosolic
   ATP + H2O → ADP + H+ + phosphate  (cytosol)

2. DNA replication
   → DNA replication  (cytosol)
   Genes: MS7_RS00135 and MS7_RS02515 and MS7_RS08430 and MS7_RS00140 and unknown gene and MS7_RS06445 and (MS7_RS01950 or MS7_RS11335 or MS7_RS03220) and MS7_RS06360 and MS7_RS09025 and MS7_RS02460 and MS7_RS10395 and MS7_RS10390 and MS7_RS06245 and MS7_RS07640 and unknown gene and MS7_RS08085 and MS7_RS08555 and MS7_RS00120 and MS7_RS07005 and MS7_RS07000 and MS7_RS00115 and MS7_RS08090 and MS7_RS09120

3. Protein biosynthesis
   → Protein biosynthesis  (cytosol)
   Genes: MS7_RS08775 and MS7_RS05845 and MS7_RS02880 and MS7_RS12120 and MS7_RS06380 and MS7_RS02905 and MS7_RS01945 and MS7_RS06265 and MS7_RS10370 and MS7_RS10375 and MS7_RS12095 and MS7_RS02910 and MS7_RS12045 and MS7_RS12170 and MS7_RS12160 and MS7_RS12135 and MS7_RS12050 and unknown gene and MS7_RS02870 and MS7_RS07545 and MS7_RS12105 and MS7_RS02830 and MS7_RS08995 and MS7_RS08910 and MS7_RS08495 and (MS7_RS08375 or MS7_RS14815 or MS7_RS06900) and MS7_RS09265 and MS7_RS09000 and MS7_RS02820 and (MS7_RS02700 or MS7_RS02695) and MS7_RS12070 and MS7_RS06480 and MS7_RS05840 and MS7_RS03555 and MS7_RS09210 and MS7_RS08710 and MS7_RS09430 and MS7_RS02550 and MS7_RS08550 and MS7_RS12080 and MS7_RS05095 and MS7_RS11455 and MS7_RS12145 and MS7_RS06395 and MS7_RS12150 and MS7_RS12000 and MS7_RS05785 and MS7_RS06150 and MS7_RS06570 and MS7_RS12090 and MS7_RS00155 and MS7_RS08850 and MS7_RS12130 and MS7_RS12085 and MS7_RS09015 and (MS7_RS12100 or MS7_RS06905) and MS7_RS02655 and MS7_RS12155 and MS7_RS12115 and MS7_RS01955 and MS7_RS14615 and MS7_RS10365 and MS7_RS12005 and MS7_RS02875 and MS7_RS12040 and MS7_RS06305 and MS7_RS12110 and MS7_RS00185 and MS7_RS08780 and MS7_RS12125 and MS7_RS08860 and unknown genes and MS7_RS12075 and MS7_RS12140 and MS7_RS12030 and MS7_RS12165

4. RNA transcription
   → RNA transcription  (cytosol)
   Genes: MS7_RS00210 and MS7_RS06355 and unknown gene and MS7_RS06390 and MS7_RS07560 and MS7_RS14610 and MS7_RS02890 and MS7_RS00215 and MS7_RS02895 and unknown gene and MS7_RS06535 and MS7_RS12035 and MS7_RS08425

Boundary reactions, cytosol, leaves the system: 4-Hydroxy-benzyl alcohol; 5-deoxyribose; 5-Methylthio-D-ribose; S-Adenosyl-4-methylthio-2-oxobutanoate; Hydroquinone; Sodium; Biotin; 5-Deoxyadenosine; teichuronic acid (GlcA + GalNac, 45 repeating unit).

Boundary reactions, cytosol, both ways: 4,5-dihydroxy-2,3-pentanedione; Produced biomass; Peptidoglycan polymer (n-1 subunits); Sulfur.

Boundary reactions, extracellular space, both ways: 2-Oxobutanoate; 4-Amino-5-hydroxymethyl-2-methylpyrimidine; 5-Aminosalicylic Acid (Mesalamine); 4-Aminobenzoyl-Beta-Alanine; Acetate; N-Acetyl-5-Aminosalicylic Acid; Acetaldehyde; N-acetyl-D-glucosamine; N-Acetylisoniazid; N-acetylneuraminate; (R)-Acetoin; Adenine; Adenosine; Adenosylcobalamin; 2-Oxoglutarate; D-alanine; L-alanine; L-alanyl-L-aspartate; L-alanyl-L-glutamine; L-alanyl-L-glutamate; L-alanylglycine; L-alanyl-L-histidine; L-alanyl-L-leucine; L-alanyl-L-threonine; L-arabinose; Arbutin; L-arginine; Arsenobetaine; arsenite; arsenate; L-aspartate; Biotin; benzoate; Benzamide; Balsalazide; calcium(2+); Cob(I)alamin; Cadmium; L-cysteinylglycine; Choline; Choline sulfate; Citrate; Chloride; Carbon dioxide; Co2+; L-Carnitine; crotonobetaine; Cu2+; L-cysteine; Cytidine; 2-deoxyadenosine; Deoxycytidine; Gemcitabine; 2,2-Difluorodeoxyuridine; Deoxyguanosine; Diacetyl; Deoxyinosine; 2-deoxy-D-ribose; Deoxyuridine; Ethanol; formaldehyde; Fe2+; Fe3+; Ferrichrome; Folate; Formate; D-Fructose; L-Fucose 1-phosphate; D-Glucose 6-phosphate; D-Galactose; galactitol; D-Glucosamine; gamma-butyrobetaine; D-glucose; D-gluconate; L-glutamine; L-glutamate; Glycine; Glycyl-L-asparagine; Glycyl-L-aspartate; glycine betaine; Glycerol; Glycerol 3-phosphate; Gly-Cys; Glycyl-L-glutamine; Glycyl-L-glutamate; Glycylleucine; Glycyl-L-methionine; Glycylphenylalanine; Glycylproline; Glycyl-L-tyrosine; proton; Water; Hydrogen sulfide; Hg2+; L-histidine; L-isoleucine; Inosine; Isoniazid; potassium; D-lactate; L-lactate; Lactose; L-leucine; L-lysine; L-malate; Maltose; Maltohexaose; maltotriose; D-Mannose; D-Mannose 6-phosphate; methanol; D-Methionine; L-methionine; L-methionyl-L-alanine; L-methionine-R-sulfoxide; L-Methionine Sulfoxide; magnesium; Mn2+; D-Mannitol; Menaquinone 7; Menaquinone 8; Sodium; Nicotinate; Nicotinamide; Neoprontosil; Ammonium; nickel; Nitrite; Nitrate; O2; Olsalazine; Ornithine; Lead; Protoheme; hydrogenphosphate; Pimelate; (R)-Pantothenate; Diphosphate; L-proline; Prontosil; Putrescine; R406; R788 (Fostamatinib); D-ribose; Riboflavin; Salicin; Sulfanilamide; D-glucitol; D-serine.

Boundary reactions, extracellular space, both ways: L-serine; Siroheme; sulfate; Spermidine; Sulfasalazine; Succinate; Sucrose; Sulfapyridine; 1,2,4-Triaminobenzene; Thiamin; Thymidine; trimethylamine; Trimethylamine N-oxide; Trehalose; uracil; Urea; Uridine; L-valine; Xanthine; Zinc.